Inorganic Sulfur Assimilation in Methylobacillus flagellatus KT
Subsystem of Methylobacillus flagellatus KT SEED model (ModelSEED/ProjectNotebooks), a genome-scale metabolic model of Methylobacillus flagellatus KT. It holds 5 reactions and 8 genes.

1. adenosine 3',5'-bisphosphate,sulfite:oxidized-thioredoxin oxidoreductase, EC 1.8.4.8
   3-phosphoadenylylsulfate + trdrd => Adenosine 3-5-bisphosphate + Sulfite + trdox  (cytosol)
   Genes: peg.1703

2. Adenosine 3',5'-bisphosphate 3'(2')-phosphohydrolase, EC 3.1.3.7
   H2O + Adenosine 3-5-bisphosphate => Phosphate + AMP + H+  (cytosol)
   Genes: peg.1434

3. hydrogen-sulfide:NADP+ oxidoreductase, EC 1.8.1.2
   3 NADPH + 4 H+ + Sulfite => 3 H2O + 3 NADP + H2S  (cytosol)
   Genes: peg.1695 and peg.2771

4. ATP:sulfate adenylyltransferase, EC 2.7.7.4
   ATP + Sulfate + H+ <=> PPi + APS  (cytosol)
   Genes: peg.1697 and peg.1698

5. Ferredoxin:NADP+ oxidoreductase, EC 1.18.1.2
   NADP + H+ + Reducedferredoxin <=> NADPH + Oxidizedferredoxin  (cytosol)
   Genes: peg.559 or peg.733